Steroid degradation in Rhodopseudomonas palustris (strain BisA53)
Subsystem of Path2Models BMID000000140246, a genome-scale metabolic model of Rhodopseudomonas palustris (strain BisA53). It holds 10 reactions and 3 genes.
The model assigns no subsystems; reactions are grouped by the KEGG pathway of their KEGG reaction, so a group may be only a fragment of its pathway. Arrows are two-way because the pipeline did not curate directions.

1. 3-Oxo-5alpha-steroid:(acceptor) delta4-oxidoreductase, EC 1.3.99.5
   5alpha-androstane-3,17-dione + an oxidized electron acceptor ⇌ androstenedione + AH2  (intracellular)

2. androstenedione:acceptor Delta1-oxidoreductase, EC 1.3.99.4
   androstenedione + an oxidized electron acceptor ⇌ AH2 + androsta-1,4-diene-3,17-dione  (intracellular)

3. androsta-1,4-diene-3,17-dione,NADH:oxygen oxidoreductase (9alpha-hydroxylating), EC 1.14.13.142
   H2O + 9alpha-hydroxyandrosta-1,4-diene-3,17-dione + NAD(+) ⇌ H(+) + NADH(2-) + androsta-1,4-diene-3,17-dione + dioxygen  (intracellular)
   Genes: MetaCyc_GHR9_1007_MONOMER

4. cholest-4-en-3-one,NADH:oxygen oxidoreductase (26-hydroxylating), EC 1.14.13.141
   H2O + 3-oxocholest-4-en-26-ol + NAD(+) ⇌ H(+) + NADH(2-) + dioxygen + cholest-4-en-3-one  (intracellular)
   Genes: MetaCyc_GHR9_4350_MONOMER

5. dehydroepiandrosterone:NAD+ oxidoreductase, EC 1.1.1.145, 1.1.1.51
   H(+) + NADH(2-) + 5-androstene-3,17-dione ⇌ dehydroepiandrosterone + NAD(+)  (intracellular)
   Genes: MetaCyc_GHR9_1339_MONOMER

6. 3,4-Dihydroxy-9,10-secoandrosta-1,3,5(10)-triene-9,17-dione:oxygen 4,5-oxidoreductase (decyclizing), EC 1.13.11.25
   H(+) + 3-Hydroxy-5,9,17-trioxo-4,5:9,10-disecoandrosta-1(10),2-dien-4-oate ⇌ 3,4-dihydroxy-9,10-secoandrosta-1,3,5(10)-triene-9,17-dione + dioxygen  (intracellular)

7. 3-hydroxy-9,10-secoandrosta-1,3,5(10)-triene-9,17-dione,FMNH2:oxygen oxidoreductase, EC 1.14.14.12
   H(+) + H2O + 3,4-dihydroxy-9,10-secoandrosta-1,3,5(10)-triene-9,17-dione + flavin mononucleotide ⇌ FMNH2 + dioxygen + 3-hydroxy-9,10-secoandrosta-1,3,5(10)-triene-9,17-dione  (intracellular)

8. R09885
   3-hydroxy-9,10-secoandrosta-1,3,5(10)-triene-9,17-dione ⇌ 9alpha-hydroxyandrosta-1,4-diene-3,17-dione  (intracellular)

9. Testosterone:NADP+ 17-oxidoreductase, EC 1.1.1.239, 1.1.1.51, 1.1.1.62, 1.1.1.63, 1.1.1.64
   H(+) + androstenedione + NADPH ⇌ testosterone + NADP(+)  (intracellular)
   Genes: MetaCyc_GHR9_1339_MONOMER

10. 4,5:9,10-diseco-3-hydroxy-5,9,17-trioxoandrosta-1(10),2-diene-4-oate hydrolase ( (2Z,4Z)-2-hydroxyhexa-2,4-dienoate-forming), EC 3.7.1.17
   H2O + 3-Hydroxy-5,9,17-trioxo-4,5:9,10-disecoandrosta-1(10),2-dien-4-oate ⇌ H(+) + 2-Hydroxy-cis-hex-2,4-dienoate + 9,17-dioxo-1,2,3,4,10,19-hexanorandrostan-5-oate  (intracellular)

Genes: MetaCyc_GHR9_4350_MONOMER, MetaCyc_GHR9_1007_MONOMER, MetaCyc_GHR9_1339_MONOMER